blankName (saracardoso/Metabolic_Models): O-glycan metabolism
Organism: Homo sapiens
19 reactions and 33 genes.

1. MAR07197
   [protein] + serine → [protein]-L-serine + H2O  (cytosol) Closed in the default model.

2. MAR07436, EC 2.4.1.41
   [protein]-L-serine + UDP-N-acetyl-D-galactosamine → H+ + Tn-antigen + UDP  (Golgi apparatus)
   Genes: GALNT16 or GALNTL5 or GALNT7 or GALNT18 or GALNT3 or GALNT12 or GALNT8 or GALNT15 or GALNT5 or GALNT6 or GALNT1 or GALNT2 or GALNT13 or GALNT14 or GALNT10 or GALNTL6 or GALNT11 or GALNT9 or GALNT17 or GALNT4 or POC1B-GALNT4
   KEGG R05907; MetaNetX MNXR100001, MNXR109937

3. MAR07174, EC 2.4.1.147
   Tn-antigen + UDP-N-acetylglucosamine → core 3 + H+ + UDP  (Golgi apparatus)
   Genes: B3GNT6
   KEGG R05909; MetaNetX MNXR96855

4. MAR07175, EC 2.4.1.148
   core 3 + UDP-N-acetylglucosamine → core 4 + H+ + UDP  (Golgi apparatus)
   Genes: GCNT3 or B3GNT6
   KEGG R05915; MetaNetX MNXR96856

5. MAR07180, EC 2.4.1.102
   Tn-antigen + UDP-N-acetylglucosamine → G00031 + H+ + UDP  (Golgi apparatus)
   Genes: GCNT3 or GCNT4 or GCNT1
   KEGG R05910; MetaNetX MNXR109938

6. MAR07181, EC 2.4.1.-
   G00031 + UDP-galactose → G00032 + H+ + UDP  (Golgi apparatus)
   Genes: B4GALT5
   KEGG R07628; MetaNetX MNXR111230

7. MAR07183, EC 2.4.99.3
   CMP-N-acetylneuraminate + Tn-antigen → CMP + H+ + sialyl-Tn antigen  (Golgi apparatus)
   Genes: ST6GALNAC1
   KEGG R05911; MetaNetX MNXR102026

8. MAR07438, EC 2.4.1.122
   Tn-antigen + UDP-galactose → H+ + T-antigen + UDP  (Golgi apparatus)
   Genes: C1GALT1 or C1GALT1C1
   KEGG R05908; MetaNetX MNXR101800

9. MAR07171, EC 2.4.99.4
   CMP-N-acetylneuraminate + T-antigen → CMP + H+ + sialyl-T antigen  (Golgi apparatus)
   Genes: ST3GAL1 or ST3GAL4 or ST3GAL2
   KEGG R05913; MetaNetX MNXR104147, MNXR108986 Closed in the default model.

10. MAR07172, EC 2.4.99.3
   CMP-N-acetylneuraminate + sialyl-T antigen → CMP + disialyl-T antigen + H+  (Golgi apparatus)
   Genes: ST6GALNAC1
   KEGG R05914; MetaNetX MNXR102025, MNXR109939 Closed in the default model.

11. MAR07440, EC 2.4.1.102
   T-antigen + UDP-N-acetylglucosamine → core 2 + H+ + UDP  (Golgi apparatus)
   Genes: GCNT3 or GCNT4 or GCNT1
   MetaNetX MNXR96854

12. MAR08255, EC 2.4.1.-
   core 2 + UDP-N-acetylglucosamine → glcnac-alpha-1,4-core 2 + H+ + UDP  (Golgi apparatus)
   Genes: A4GNT
   MetaNetX MNXR95131 Closed in the default model.

13. MAR08254, EC 2.4.1.-
   T-antigen + UDP-N-acetylglucosamine → glcnac-alpha-1,4-core 1 + H+ + UDP  (Golgi apparatus)
   Genes: A4GNT
   MetaNetX MNXR95130 Closed in the default model.

14. MAR08256
   Tn-antigen + UDP-N-acetyl-D-galactosamine → core 5 + H+ + UDP  (Golgi apparatus)
   MetaNetX MNXR96858 Closed in the default model.

15. MAR08257
   Tn-antigen + UDP-N-acetylglucosamine → core 6 + H+ + UDP  (Golgi apparatus)
   Genes: GCNT1
   MetaNetX MNXR96859

16. MAR08258
   core 6 + UDP-galactose → F1alpha + H+ + UDP  (Golgi apparatus)
   MetaNetX MNXR101801

17. MAR08260
   Tn-antigen + UDP-N-acetyl-D-galactosamine → core 7 + H+ + UDP  (Golgi apparatus)
   MetaNetX MNXR96860 Closed in the default model.

18. MAR08261
   Tn-antigen + UDP-galactose → core 8 + H+ + UDP  (Golgi apparatus)
   MetaNetX MNXR96863 Closed in the default model.

19. Galnac Transferase, Golgi Apparatus (MAR01353), EC 2.4.1.41
   UDP-N-acetyl-D-galactosamine + Protein-Linked Serine Or Threonine Residue (O-Glycosylation Site) → H+ + Tn-antigen + UDP  (Golgi apparatus)
   Genes: GALNT7 or GALNT3 or GALNT12 or GALNT8 or GALNT15 or GALNT5 or GALNT6 or GALNT1 or GALNT2 or GALNT13 or GALNT14 or GALNT10 or GALNT11 or GALNT9 or GALNT4
   Evidence: PMID 10767557, 12417297, 12507512, 12634319, 15147861, 9765313
   MetaNetX MNXR100001

Genes: ST3GAL1, ST3GAL4, ST3GAL2, ST6GALNAC1, B3GNT6, GCNT3, GCNT4, GCNT1, B4GALT5, GALNT16, GALNTL5, GALNT7, GALNT18, GALNT3, GALNT12, GALNT8, GALNT15, GALNT5, GALNT6, GALNT1, GALNT2, GALNT13, GALNT14, GALNT10, GALNTL6, GALNT11, GALNT9, GALNT17, GALNT4, POC1B-GALNT4, C1GALT1, C1GALT1C1, A4GNT